One subsystem of Fischerella-sp-NIES-3754 (paromita98/RECONSTRUCTION-OF-GENOME-SCALE-METABOLIC-MODEL), a genome-scale metabolic model of an organism or community that the file does not name: 10 reactions and 1 gene.

reaction | equation | compartment | EC | gene rule | PMID
10-Formyltetrahydrofolate:L-glutamate ligase (ADP-forming) | ATP + L-Glutamate + 10-Formyltetrahydrofolate => Phosphate + H+ + ADP + 10-Formyl-THF-L-glutamate | cytosol | 6.3.2.12 | NZ_AP017305_1_3731078_3732403 | -
2-amino-4-hydroxy-6-hydroxymethyl-7,8-dihydropteridine:4-aminobenzoate 2-amino-4-hydroxydihydropteridine-6-methenyltransferase | ABEE + 6-hydroxymethyl dihydropterin => H2O + Dihydropteroate | cytosol | 2.5.1.15 | - | -
7,8-dihydropteroate:L-glutamate ligase (ADP-forming) | ATP + L-Glutamate + Dihydropteroate => Phosphate + H+ + ADP + Dihydrofolate | cytosol | 6.3.2.12 | NZ_AP017305_1_3731078_3732403 | -
5,6,7,8-Tetrahydrofolate:NAD+ oxidoreductase | NAD + Tetrahydrofolate <=> H+ + NADH + Dihydrofolate | cytosol | 1.5.1.3, 1.5.1.4 | - | -
5,6,7,8-Tetrahydrofolate:NADP+ oxidoreductase | NADP + Tetrahydrofolate <=> H+ + NADPH + Dihydrofolate | cytosol | 1.5.1.3, 1.5.1.4 | - | -
Dihydrofolate:NAD+ oxidoreductase | NAD + Dihydrofolate <=> H+ + NADH + Folate | cytosol | 1.5.1.3, 1.5.1.4 | - | -
Dihydrofolate:NADP+ oxidoreductase | H+ + NADPH + Folate => NADP + Dihydrofolate | cytosol | 1.5.1.3, 1.5.1.4 | - | -
5,6,7,8-tetrahydrofolate:NADP+ oxidoreductase | 2 H+ + 2 NADPH + Folate => 2 NADP + Tetrahydrofolate | cytosol | 1.5.1.3, 1.5.1.4 | - | -
5,6,7,8-Tetrahydrofolate:NAD+ oxidoreductase | 2 H+ + 2 NADH + Folate => 2 NAD + Tetrahydrofolate | cytosol | 1.5.1.3, 1.5.1.4 | - | -
2-amino-4-hydroxy-6-hydroxymethyl-7,8-dihydropteridine-diphosphate:4-aminobenzoate 2-amino-4-hydroxydihydropteridine-6-methenyltransferase | ABEE + 2-Amino-4-hydroxy-6-hydroxymethyl-7-8-dihydropteridinediphosphate => PPi + H+ + Dihydropteroate | cytosol | 2.5.1.15 | - | -

Subsystem: tetrahydrofolate biosynthesis